Folate metabolism in Yersinia enterocolitica subsp palearctica 105 5Rr
Subsystem of AGORA2 Yersinia enterocolitica subsp palearctica 105 5Rr, a genome-scale metabolic model of Yersinia enterocolitica subsp palearctica 105 5Rr, version 2.01. It holds 30 reactions and 34 genes.

reaction | equation | compartment | EC | gene rule | PMID
4-amino-4-deoxychorismate synthase | chorismate + L-glutamine => 4-amino-4-deoxychorismate + L-glutamate | cytosol | 2.6.1.85 | 994476.3.2585_22.peg or 994476.3.3992_21.peg | -
4-aminobenzoate synthase | 4-amino-4-deoxychorismate => 4-Aminobenzoate + H+ + Pyruvate | cytosol | 4.1.3.38 | 994476.3.2696.peg | -
dihydropteroate synthase | 2-Amino-4-hydroxy-6-hydroxymethyl-7,8-dihydropteridine + 4-Aminobenzoate => Dihydropteroate + H2O | cytosol | 2.5.1.15 | (WP_013649144.1 or YE105_RS02420) or WP_013650091.1 | -
dihydrofolate synthase | ATP + Dihydropteroate + L-glutamate => ADP + 7,8-Dihydrofolate + H+ + phosphate | cytosol | 6.3.2.12 | 994476.3.3048_11_19.peg | -
dihydrofolate reductase | 7,8-Dihydrofolate + NADP+ <=> Folate + NADPH | cytosol | 1.5.1.3 | WP_005156972.1 or YE105_RS03350 or WP_005159247.1 | -
Dihydrofolate Reductase | 7,8-Dihydrofolate + H+ + NADPH <=> NADP+ + 5,6,7,8-Tetrahydrofolate | cytosol | 1.5.1.3 | 994476.3.660_12.peg | -
5-Formyltetrahydrofolate:L-glutamate N-formiminotransferase | 5-formyltetrahydrofolate(2-) + L-glutamate <=> H+ + N-Formyl-L-glutamate + 5,6,7,8-Tetrahydrofolate | cytosol | - | YE105_RS07950 or WP_013650539.1 or YE105_RS18875 | -
TetrahydrofolateL-glutamate gamma-ligase (ADP-forming) | ATP + L-glutamate + 5,6,7,8-Tetrahydrofolate => ADP + H+ + phosphate + Tetrahydrofolyl-[Glu](2) | cytosol | 6.3.2.17 | 994476.3.3048_11_19.peg | -
Formate-Tetrahydrofolate Ligase | ATP + Formate + 5,6,7,8-Tetrahydrofolate => 10-Formyltetrahydrofolate + ADP + phosphate | cytosol | 6.3.2.17 | WP_013649927.1 or YE105_RS11665 | -
Folylpolyglutamate Synthetase (10Fthf) | 10-Formyltetrahydrofolate + ATP + 4 L-glutamate => 10-formyltetrahydrofolate-[Glu](5) + ADP + 3 H2O + H+ + phosphate | cytosol | 6.3.2.17 | YE105_RS14715 and YE105_RS14715 | -
formyltetrahydrofolate deformylase | 10-Formyltetrahydrofolate + H2O => Formate + H+ + 5,6,7,8-Tetrahydrofolate | cytosol | 3.5.1.10 | WP_005166151.1 or YE105_RS12080 | -
Glutamate formiminotransferase (EC 2.1.2.5) @ Glutamate formyltransferase | 5-Formiminotetrahydrofolate + L-glutamate <=> N-Formimidoyl-L-glutamate + H+ + 5,6,7,8-Tetrahydrofolate | cytosol | 2.1.2.5 | WP_013650539.1 or YE105_RS18875 or YE105_RS07950 | -
Glycine Cleavage System | Glycine + NAD+ + 5,6,7,8-Tetrahydrofolate => CO2 + 5,10-Methylenetetrahydrofolate + NADH + Ammonium | cytosol | 2.1.2.10 | WP_013650192.1 or (YE105_RS15665 or WP_005162140.1) | -
methylenetetrahydrofolate reductase NADPH2 | 5-Methyltetrahydrofolate + NADP+ <=> 2 H+ + 5,10-Methylenetetrahydrofolate + NADPH | cytosol | 1.5.1.20 | YE105_RS00605 or WP_013649014.1 | -
Methylenetetrahydrofolate Dehydrogenase (NADP) | 5,10-Methylenetetrahydrofolate + NADP+ <=> 5,10-Methenyltetrahydrofolate + NADPH | cytosol | 1.5.1.5 | YE105_RS06345 and YE105_RS06345 | -
aminomethyltransferase | 5-formyltetrahydrofolate(2-) + H+ <=> H2O + 5,10-Methenyltetrahydrofolate | cytosol | - | YE105_RS15665 or WP_005162140.1 | -
Methenyltetrahydrofolate Cyclohydrolase | H2O + 5,10-Methenyltetrahydrofolate <=> 10-Formyltetrahydrofolate + H+ | cytosol | 3.5.4.9 | (YE105_RS11665 or WP_013649927.1) or (YE105_RS06345 and YE105_RS06345) | -
rxn03005 | N2-Formyl-N1-(5-phospho-D-ribosyl)glycinamide + 2 H+ + 5,6,7,8-Tetrahydrofolate <=> N1-(5-Phospho-D-ribosyl)glycinamide + H2O + 5,10-Methenyltetrahydrofolate | cytosol | - | YE105_RS15665 or WP_005162140.1 | -
dihydropteroate synthase | 2-Amino-4-hydroxy-6-hydroxymethyl-7,8-dihydropteridine diphosphate + 4-Aminobenzoate => Dihydropteroate + Diphosphate | cytosol | 2.5.1.15 | 994476.3.473.peg | -
alkaline phosphatase (Dihydroneopterin) | 7,8-dihydroneopterin 3-triphosphate(4-) + 3 H2O => Dihydroneopterin + 2 H+ + 3 phosphate | cytosol | 3.1.3.1 | YE105_RS11155 or WP_013649886.1 | -
dihydroneopterin aldolase | Dihydroneopterin => 2-Amino-4-hydroxy-6-hydroxymethyl-7,8-dihydropteridine + glycolaldehyde | cytosol | 4.1.2.25 | 994476.3.3682_7.peg | -
2-amino-4-hydroxy-6-hydroxymethyldihydropteridine diphosphokinase | 2-Amino-4-hydroxy-6-hydroxymethyl-7,8-dihydropteridine + ATP => 2-Amino-4-hydroxy-6-hydroxymethyl-7,8-dihydropteridine diphosphate + AMP + H+ | cytosol | 2.7.6.3 | 994476.3.870.peg | -
Meso-diaminopimelate D-dehydrogenase | meso-2,6-Diaminoheptanedioate + H2O + NADP+ <=> H+ + L-2-Amino-6-oxopimelate + NADPH + Ammonium | cytosol | 1.4.1.16 | 994476.3.978.peg | -
Dihydroneopterin triphosphate pyrophosphatase | 7,8-dihydroneopterin 3-triphosphate(4-) + H2O => Dihydroneopterin monophosphate + H+ + Diphosphate | cytosol | 3.6.1.- | - | -
Dihydroneopterin monophosphate dephosphorylase | Dihydroneopterin monophosphate + H2O => Dihydroneopterin + phosphate | cytosol | 3.6.1.- | - | -
5-Formethyltetrahydrofolate Cyclo-Ligase | 5-formyltetrahydrofolate(2-) + ATP => ADP + 5,10-Methenyltetrahydrofolate + phosphate | cytosol | 6.3.3.2 | YE105_RS04525 or WP_005164106.1 | -
GTP 7, 8-8, 9-Dihydrolase | GTP + H2O => Formamidopyrimidine nucleoside triphosphate | cytosol | 3.5.4.16 | YE105_RS07700 | -
Formamidopyrimidine Nucleoside Triphosphate 7, 8-8, 9-Dihydrolase | Formamidopyrimidine nucleoside triphosphate + H2O => 2,5-Diaminopyrimidine nucleoside triphosphate + Formate + H+ | cytosol | 3.5.4.16 | YE105_RS07700 | -
GTP 7, 8-8, 9-Dihydrolase | 2,5-Diaminopyrimidine nucleoside triphosphate => 2,5-Diamino-6-(5-triphosphoryl-3,4-trihydroxy-2-oxopentyl)- amino-4-oxopyrimidine | cytosol | 3.5.4.16 | YE105_RS07700 | -
2-Amino-4-Hydroxy-6- (Erythro-1, 2, 3-Trihydroxypropyl) Dihydropteridine Triphosphate 7, 8-8, 9-Dihydrolase | 7,8-dihydroneopterin 3-triphosphate(4-) + H2O => 2,5-Diamino-6-(5-triphosphoryl-3,4-trihydroxy-2-oxopentyl)- amino-4-oxopyrimidine | cytosol | 3.5.4.16 | YE105_RS07700 | -